AGORA2 Escherichia coli KTE112: Steroid metabolism
Organism: Escherichia coli KTE112
4 reactions and 6 genes.

1. Acetyl-CoA:cortisol O-acetyltransferase
   Acetyl-CoA + cortisol <=> CoA + Hydrocortisone acetate  (cytosol)
   Genes: WP_001277565.1

2. 3alpha,7alpha,24-trihydroxy-5beta-cholestanoyl-CoA oxidoreductase (NAD)
   25(S)-trihydroxycoprostanoyl-CoA + NAD+ <=> 3a,7a-Dihydroxy-5b-24-oxocholestanoyl-CoA + H+ + NADH  (cytosol)
   Genes: WIC_RS11645 or WIC_RS03920

3. 11-Deoxycorticosterone ketol-isomerase
   11-deoxycorticosterone <=> 20-Hydroxy-3-oxopregn-4-en-21-al  (cytosol)
   Genes: WP_000724153.1 or WIC_RS09470

4. Steryl-Sulfatase, EC 3.1.6.2
   3beta-hydroxyandrost-5-en-17-one 3-sulfate(1-) + H2O => 3beta-hydroxyandrost-5-en-17-one + H+ + sulfate  (cytosol)
   Genes: WIC_RS04705

Genes: WP_001277565.1, WIC_RS11645, WIC_RS03920, WP_000724153.1, WIC_RS09470, WIC_RS04705